AGORA2 Acinetobacter baumannii NIPH 70: Nucleotide salvage pathway
Organism: Acinetobacter baumannii NIPH 70
3 reactions and 2 genes.

1. Guanine Phosphoribosyltransferase, EC 2.4.2.22, 2.4.2.7, 2.4.2.8
   Guanine + 5-Phospho-alpha-D-ribose 1-diphosphate → GMP + Diphosphate  (cytosol)
   Genes: F915_RS23115

2. Hypoxanthine Phosphoribosyltransferase (Hypoxanthine), EC 2.4.2.8
   Hypoxanthine + 5-Phospho-alpha-D-ribose 1-diphosphate → IMP + Diphosphate  (cytosol)
   Genes: F915_RS23115

3. uracil phosphoribosyltransferase, EC 2.4.2.9
   5-Phospho-alpha-D-ribose 1-diphosphate + uracil → Diphosphate + UMP  (cytosol)
   Genes: F915_RS19755 and unknown gene